Glycerophospholipid metabolism in Capnocytophaga granulosa ATCC 51502
Subsystem of EMBL GEMs Capnocytophaga granulosa ATCC 51502, a genome-scale metabolic model of Capnocytophaga granulosa ATCC 51502. It holds 104 reactions and 10 genes.
The model file names no subsystems; reactions are grouped by the subsystem or pathway that their identifiers have in BiGG, VMH, KEGG or MetaCyc, so a group may be only a fragment of its pathway.

- H+ + Cis-octadec-11-enoyl-[acyl-carrier protein] (n-C18:1) + Phosphate => Acyl carrier protein + Octadecanoyl-phosphate (n-C18:1) in the cytosol. Acyl-(acyl carrier protein):phosphate acyltransferase (C18:1), no gene assigned.
- Glycerol 3-phosphate + Octadecanoyl-phosphate (n-C18:1) => 1-octadec-11-enoyl-sn-glycerol 3-phosphate + H+ + Phosphate in the cytosol. Acyl-phosphate:glycerol-3-phosphate acyltransferase (C18:1), no gene assigned.
- 1-octadec-11-enoyl-sn-glycerol 3-phosphate + Cis-octadec-11-enoyl-[acyl-carrier protein] (n-C18:1) => Acyl carrier protein + 1,2-dioctadec-11-enoyl-sn-glycerol 3-phosphate in the cytosol. 1-octadec-7-enoyl-sn-glycerol 3-phosphate O-acyltransferase (n-C18:1) (EC 2.3.1.51), encoded by DY242_RS07630.
- CTP + H+ + 1,2-dioctadec-11-enoyl-sn-glycerol 3-phosphate => CDP-1,2-dioctadec-11-enoylglycerol + Diphosphate in the cytosol. CDP-diacylglycerol synthetase (n-C18:1) (EC 2.7.7.41), encoded by DY242_RS02705 or DY242_RS05900 or DY242_RS00625.
- CDP-1,2-dioctadec-11-enoylglycerol + Glycerol 3-phosphate => CMP + H+ + Phosphatidylglycerophosphate (dioctadec-11-enoyl, n-C18:1) in the cytosol. Phosphatidylglycerol synthase (n-C18:1) (EC 2.7.8.5), no gene assigned.
- CDP-1,2-dioctadec-11-enoylglycerol + L-Serine => CMP + H+ + Phosphatidylserine (dioctadec-11-enoyl, n-C18:1) in the cytosol. Phosphatidylserine syntase (n-C18:1) (EC 2.7.8.8), encoded by DY242_RS02285.
- H+ + Phosphatidylserine (dioctadec-11-enoyl, n-C18:1) => CO2 + Phosphatidylethanolamine (dioctadec-11-enoyl, n-C18:1) in the cytosol. Phosphatidylserine decarboxylase (n-C18:1) (EC 4.1.1.65), encoded by DY242_RS00385.
- 1,2-Diacyl-sn-glycerol (dioctadecanoyl, n-C18:0) + ATP => ADP + H+ + 1,2-dioctadecanoyl-sn-glycerol 3-phosphate in the cytosol. Diacylglycerol kinase (n-C18:0), no gene assigned.
- CTP + H+ + 1,2-dioctadecanoyl-sn-glycerol 3-phosphate => CDP-1,2-dioctadecanoylglycerol + Diphosphate in the cytosol. CDP-diacylglycerol synthetase (n-C18:0) (EC 2.7.7.41), encoded by DY242_RS02705 or DY242_RS05900 or DY242_RS00625.
- CDP-1,2-dioctadecanoylglycerol + Glycerol 3-phosphate => CMP + H+ + Phosphatidylglycerophosphate (dioctadecanoyl, n-C18:0) in the cytosol. Phosphatidylglycerol synthase (n-C18:0) (EC 2.7.8.5), no gene assigned.
- CDP-1,2-dioctadecanoylglycerol + L-Serine => CMP + H+ + Phosphatidylserine (dioctadecanoyl, n-C18:0) in the cytosol. Phosphatidylserine syntase (n-C18:0) (EC 2.7.8.8), encoded by DY242_RS02285.
- H+ + Phosphatidylserine (dioctadecanoyl, n-C18:0) => CO2 + Phosphatidylethanolamine (dioctadecanoyl, n-C18:0) in the cytosol. Phosphatidylserine decarboxylase (n-C18:0) (EC 4.1.1.65), encoded by DY242_RS00385.
- 2-dodecanoyl-sn-glycerol 3-phosphate + H2O => Dodecanoate (n-C12:0) + Glycerol 3-phosphate + 2 H+ in the cytosol. Lysophospholipase L2 (2-acylglycerophosphotidate, n-C12:0) (EC 3.1.1.5), encoded by DY242_RS05885.
- 2-Acyl-sn-glycero-3-phosphoglycerol (n-C12:0) + ATP + Dodecanoate (n-C12:0) => AMP + Phosphatidylglycerol (didodecanoyl, n-C12:0) + Diphosphate in the cytosol. 2-acyl-glycerophospho-glycerol acyltransferase (n-C12:0), no gene assigned.
- Dodecanoyl-ACP (n-C12:0ACP) + Glycerol 3-phosphate => 1-dodecanoyl-sn-glycerol 3-phosphate + Acyl carrier protein in the cytosol. Glycerol-3-phosphate acyltransferase (C12:0) (EC 2.3.1.15), no gene assigned.
- 1-dodecanoyl-sn-glycerol 3-phosphate + Dodecanoyl-ACP (n-C12:0ACP) => Acyl carrier protein + 1,2-didodecanoyl-sn-glycerol 3-phosphate in the cytosol. 1-tetradecanoyl-sn-glycerol 3-phosphate O-acyltransferase (n-C12:0) (EC 2.3.1.51), encoded by DY242_RS07630.
- CTP + H+ + 1,2-didodecanoyl-sn-glycerol 3-phosphate => CDP-1,2-didodecanoylglycerol + Diphosphate in the cytosol. CDP-diacylglycerol synthetase (n-C12:0) (EC 2.7.7.41), encoded by DY242_RS02705 or DY242_RS05900 or DY242_RS00625.
- CDP-1,2-didodecanoylglycerol + Glycerol 3-phosphate => CMP + H+ + Phosphatidylglycerophosphate (didodecanoyl, n-C12:0) in the cytosol. Phosphatidylglycerol synthase (n-C12:0) (EC 2.7.8.5), no gene assigned.
- CDP-1,2-didodecanoylglycerol + L-Serine => CMP + H+ + Phosphatidylserine (didodecanoyl, n-C12:0) in the cytosol. Phosphatidylserine syntase (n-C12:0) (EC 2.7.8.8), encoded by DY242_RS02285.
- H+ + Phosphatidylserine (didodecanoyl, n-C12:0) => CO2 + Phosphatidylethanolamine (didodecanoyl, n-C12:0) in the cytosol. Phosphatidylserine decarboxylase (n-C12:0) (EC 4.1.1.65), encoded by DY242_RS00385.
- Glycerol 3-phosphate + Myristoyl-ACP (n-C14:0ACP) => 1-tetradecanoyl-sn-glycerol 3-phosphate + Acyl carrier protein in the cytosol. Glycerol-3-phosphate acyltransferase (C14:0) (EC 2.3.1.15), no gene assigned.
- 1-tetradecanoyl-sn-glycerol 3-phosphate + Myristoyl-ACP (n-C14:0ACP) => Acyl carrier protein + 1,2-ditetradecanoyl-sn-glycerol 3-phosphate in the cytosol. 1-tetradecanoyl-sn-glycerol 3-phosphate O-acyltransferase (n-C14:0) (EC 2.3.1.51), no gene assigned.
- CTP + H+ + 1,2-ditetradecanoyl-sn-glycerol 3-phosphate => CDP-1,2-ditetradecanoylglycerol + Diphosphate in the cytosol. CDP-diacylglycerol synthetase (n-C14:0) (EC 2.7.7.41), encoded by DY242_RS02705 or DY242_RS05900 or DY242_RS00625.
- CDP-1,2-ditetradecanoylglycerol + Glycerol 3-phosphate => CMP + H+ + Phosphatidylglycerophosphate (ditetradecanoyl, n-C14:0) in the cytosol. Phosphatidylglycerol synthase (n-C14:0), no gene assigned.
- CDP-1,2-ditetradecanoylglycerol + L-Serine => CMP + H+ + Phosphatidylserine (ditetradecanoyl, n-C14:0) in the cytosol. Phosphatidylserine syntase (n-C14:0), encoded by DY242_RS02285.
- H+ + Phosphatidylserine (ditetradecanoyl, n-C14:0) => CO2 + Phosphatidylethanolamine (ditetradecanoyl, n-C14:0) in the cytosol. Phosphatidylserine decarboxylase (n-C14:0), encoded by DY242_RS00385.
- Glycerol 3-phosphate + Cis-tetradec-7-enoyl-[acyl-carrier protein] (n-C14:1) => 1-tetradec-7-enoyl-sn-glycerol 3-phosphate + Acyl carrier protein in the cytosol. Glycerol-3-phosphate acyltransferase (C14:1) (EC 2.3.1.15), no gene assigned.
- 1-tetradec-7-enoyl-sn-glycerol 3-phosphate + Cis-tetradec-7-enoyl-[acyl-carrier protein] (n-C14:1) => Acyl carrier protein + 1,2-ditetradec-7-enoyl-sn-glycerol 3-phosphate in the cytosol. 1-tetradec-7-enoyl-sn-glycerol 3-phosphate O-acyltransferase (n-C14:1) (EC 2.3.1.51), no gene assigned.
- CTP + H+ + 1,2-ditetradec-7-enoyl-sn-glycerol 3-phosphate => CDP-1,2-ditetradec-7-enoylglycerol + Diphosphate in the cytosol. CDP-diacylglycerol synthetase (n-C14:1) (EC 2.7.7.41), encoded by DY242_RS02705 or DY242_RS05900.
- CDP-1,2-ditetradec-7-enoylglycerol + Glycerol 3-phosphate => CMP + H+ + Phosphatidylglycerophosphate (ditetradec-7-enoyl, n-C14:1) in the cytosol. Phosphatidylglycerol synthase (n-C14:1), no gene assigned.
- CDP-1,2-ditetradec-7-enoylglycerol + L-Serine => CMP + H+ + Phosphatidylserine (ditetradec-7-enoyl, n-C14:1) in the cytosol. Phosphatidylserine syntase (n-C14:1), encoded by DY242_RS02285.
- H+ + Phosphatidylserine (ditetradec-7-enoyl, n-C14:1) => CO2 + Phosphatidylethanolamine (ditetradec-7-enoyl, n-C14:1) in the cytosol. Phosphatidylserine decarboxylase (n-C14:1), encoded by DY242_RS00385.
- Glycerol 3-phosphate + Palmitoyl-ACP (n-C16:0ACP) => 1-hexadecanoyl-sn-glycerol 3-phosphate + Acyl carrier protein in the cytosol. Glycerol-3-phosphate acyltransferase (C16:0) (EC 2.3.1.15), no gene assigned.
- 1-hexadecanoyl-sn-glycerol 3-phosphate + Palmitoyl-ACP (n-C16:0ACP) => Acyl carrier protein + 1,2-dihexadecanoyl-sn-glycerol 3-phosphate in the cytosol. 1-hexadecanoyl-sn-glycerol 3-phosphate O-acyltransferase (n-C16:0) (EC 2.3.1.51), encoded by DY242_RS07630.
- CTP + H+ + 1,2-dihexadecanoyl-sn-glycerol 3-phosphate => CDP-1,2-dihexadecanoylglycerol + Diphosphate in the cytosol. CDP-diacylglycerol synthetase (n-C16:0) (EC 2.7.7.41), encoded by DY242_RS02705 or DY242_RS05900 or DY242_RS00625.
- CDP-1,2-dihexadecanoylglycerol + Glycerol 3-phosphate => CMP + H+ + Phosphatidylglycerophosphate (dihexadecanoyl, n-C16:0) in the cytosol. Phosphatidylglycerol synthase (n-C16:0) (EC 2.7.8.5), no gene assigned.
- CDP-1,2-dihexadecanoylglycerol + L-Serine => CMP + H+ + Phosphatidylserine (dihexadecanoyl, n-C16:0) in the cytosol. Phosphatidylserine syntase (n-C16:0) (EC 2.7.8.8), encoded by DY242_RS02285.
- H+ + Phosphatidylserine (dihexadecanoyl, n-C16:0) => CO2 + Phosphatidylethanolamine (dihexadecanoyl, n-C16:0) in the cytosol. Phosphatidylserine decarboxylase (n-C16:0) (EC 4.1.1.65), encoded by DY242_RS00385.
- Glycerol 3-phosphate + Cis-hexadec-9-enoyl-[acyl-carrier protein] (n-C16:1) => 1-hexadec-9-enoyl-sn-glycerol 3-phosphate + Acyl carrier protein in the cytosol. Glycerol-3-phosphate acyltransferase (C16:1) (EC 2.3.1.15), no gene assigned.
- 1-hexadec-9-enoyl-sn-glycerol 3-phosphate + Cis-hexadec-9-enoyl-[acyl-carrier protein] (n-C16:1) => Acyl carrier protein + 1,2-dihexadec-9-enoyl-sn-glycerol 3-phosphate in the cytosol. 1-hexadec-7-enoyl-sn-glycerol 3-phosphate O-acyltransferase (n-C16:1) (EC 2.3.1.51), encoded by DY242_RS07630.
- CTP + H+ + 1,2-dihexadec-9-enoyl-sn-glycerol 3-phosphate => CDP-1,2-dihexadec-9-enoylglycerol + Diphosphate in the cytosol. CDP-diacylglycerol synthetase (n-C16:1) (EC 2.7.7.41), encoded by DY242_RS02705 or DY242_RS05900 or DY242_RS00625.
- CDP-1,2-dihexadec-9-enoylglycerol + Glycerol 3-phosphate => CMP + H+ + Phosphatidylglycerophosphate (dihexadec-9-enoyl, n-C16:1) in the cytosol. Phosphatidylglycerol synthase (n-C16:1) (EC 2.7.8.5), no gene assigned.
- CDP-1,2-dihexadec-9-enoylglycerol + L-Serine => CMP + H+ + Phosphatidylserine (dihexadec-9-enoyl, n-C16:1) in the cytosol. Phosphatidylserine syntase (n-C16:1) (EC 2.7.8.8), encoded by DY242_RS02285.
- H+ + Phosphatidylserine (dihexadec-9-enoyl, n-C16:1) => CO2 + Phosphatidylethanolamine (dihexadec-9enoyl, n-C16:1) in the cytosol. Phosphatidylserine decarboxylase (n-C16:1) (EC 4.1.1.65), encoded by DY242_RS00385.
- Glycerol 3-phosphate + Octadecanoyl-ACP (n-C18:0ACP) => 1-octadecanoyl-sn-glycerol 3-phosphate + Acyl carrier protein in the cytosol. Glycerol-3-phosphate acyltransferase (C18:0) (EC 2.3.1.15), no gene assigned.
- 1-octadecanoyl-sn-glycerol 3-phosphate + Octadecanoyl-ACP (n-C18:0ACP) => Acyl carrier protein + 1,2-dioctadecanoyl-sn-glycerol 3-phosphate in the cytosol. 1-octadecanoyl-sn-glycerol 3-phosphate O-acyltransferase (n-C18:0) (EC 2.3.1.51), encoded by DY242_RS07630.
- Glycerol 3-phosphate + Cis-octadec-11-enoyl-[acyl-carrier protein] (n-C18:1) => 1-octadec-11-enoyl-sn-glycerol 3-phosphate + Acyl carrier protein in the cytosol. Glycerol-3-phosphate acyltransferase (C18:1) (EC 2.3.1.15), no gene assigned.
- Glycerol 3-phosphate + NAD+ <=> Dihydroxyacetone phosphate + H+ + NADH in the cytosol. Glycerol-3-phosphate dehydrogenase (NAD) (EC 1.1.1.94), encoded by DY242_RS02855.
- 2-tetradecanoyl-sn-glycerol 3-phosphate + H2O => Glycerol 3-phosphate + 2 H+ + Tetradecanoate (n-C14:0) in the cytosol. Lysophospholipase L2 (2-acylglycerophosphotidate, n-C14:0) (EC 3.1.1.5), encoded by DY242_RS05885.
- 2-Acyl-sn-glycero-3-phosphoglycerol (n-C14:0) + ATP + Tetradecanoate (n-C14:0) => AMP + Phosphatidylglycerol (ditetradecanoyl, n-C14:0) + Diphosphate in the cytosol. 2-acyl-glycerophospho-glycerol acyltransferase (n-C14:0), no gene assigned.
- 2-tetradec-7-enoyl-sn-glycerol 3-phosphate + H2O => Glycerol 3-phosphate + 2 H+ + Tetradecenoate (n-C14:1) in the cytosol. Lysophospholipase L2 (2-acylglycerophosphotidate, n-C14:1) (EC 3.1.1.5), encoded by DY242_RS05885.
- 2-Acyl-sn-glycero-3-phosphoglycerol (n-C14:1) + ATP + Tetradecenoate (n-C14:1) => AMP + Phosphatidylglycerol (ditetradec-7-enoyl, n-C14:1) + Diphosphate in the cytosol. 2-acyl-glycerophospho-glycerol acyltransferase (n-C14:1), no gene assigned.
- 2-hexadecanoyl-sn-glycerol 3-phosphate + H2O => Glycerol 3-phosphate + 2 H+ + Hexadecanoate (n-C16:0) in the cytosol. Lysophospholipase L2 (2-acylglycerophosphotidate, n-C16:0) (EC 3.1.1.5), encoded by DY242_RS05885.
- 2-Acyl-sn-glycero-3-phosphoglycerol (n-C16:0) + ATP + Hexadecanoate (n-C16:0) => AMP + Phosphatidylglycerol (dihexadecanoyl, n-C16:0) + Diphosphate in the cytosol. 2-acyl-glycerophospho-glycerol acyltransferase (n-C16:0), no gene assigned.
- 2-hexadec-9-enoyl-sn-glycerol 3-phosphate + H2O => Glycerol 3-phosphate + 2 H+ + Hexadecenoate (n-C16:1) in the cytosol. Lysophospholipase L2 (2-acylglycerophosphotidate, n-C16:1), encoded by DY242_RS05885.
- 2-Acyl-sn-glycero-3-phosphoglycerol (n-C16:1) + ATP + Hexadecenoate (n-C16:1) => AMP + Phosphatidylglycerol (dihexadec-9-enoyl, n-C16:1) + Diphosphate in the cytosol. 2-acyl-glycerophospho-glycerol acyltransferase (n-C16:1), no gene assigned.
- 2-octadec-11-enoyl-sn-glycerol 3-phosphate + H2O => Glycerol 3-phosphate + 2 H+ + Octadecenoate (n-C18:1) in the cytosol. Lysophospholipase L2 (2-acylglycerophosphotidate, n-C18:1), encoded by DY242_RS05885.
- 2-Acyl-sn-glycero-3-phosphoglycerol (n-C18:1) + ATP + Octadecenoate (n-C18:1) => AMP + Phosphatidylglycerol (dioctadec-11-enoyl, n-C18:1) + Diphosphate in the cytosol. 2-acyl-glycerophospho-glycerol acyltransferase (n-C18:1), no gene assigned.
- 2-Acyl-sn-glycero-3-phosphoethanolamine (n-C12:0) + H2O => Dodecanoate (n-C12:0) + Sn-Glycero-3-phosphoethanolamine + H+ in the cytosol. Lysophospholipase L2 (2-acylglycerophosphoethanolamine, n-C12:0), encoded by DY242_RS05885.
- Sn-Glycero-3-phosphoethanolamine + H2O => Ethanolamine + Glycerol 3-phosphate + H+ in the cytosol. Glycerophosphodiester phosphodiesterase (Glycerophosphoethanolamine) (EC 3.1.4.46), encoded by DY242_RS03955.
- 2-Acyl-sn-glycero-3-phosphoethanolamine (n-C14:0) + H2O => Sn-Glycero-3-phosphoethanolamine + H+ + Tetradecanoate (n-C14:0) in the cytosol. Lysophospholipase L2 (2-acylglycerophosphoethanolamine, n-C14:0), encoded by DY242_RS05885.
- 2-Acyl-sn-glycero-3-phosphoethanolamine (n-C14:1) + H2O => Sn-Glycero-3-phosphoethanolamine + H+ + Tetradecenoate (n-C14:1) in the cytosol. Lysophospholipase L2 (2-acylglycerophosphoethanolamine, n-C14:1), encoded by DY242_RS05885.
- 2-Acyl-sn-glycero-3-phosphoethanolamine (n-C16:0) + H2O => Sn-Glycero-3-phosphoethanolamine + H+ + Hexadecanoate (n-C16:0) in the cytosol. Lysophospholipase L2 (2-acylglycerophosphoethanolamine, n-C16:0) (EC 3.1.1.5), encoded by DY242_RS05885.
- 2-Acyl-sn-glycero-3-phosphoethanolamine (n-C16:1) + H2O => Sn-Glycero-3-phosphoethanolamine + H+ + Hexadecenoate (n-C16:1) in the cytosol. Lysophospholipase L2 (2-acylglycerophosphoethanolamine, n-C16:1), encoded by DY242_RS05885.
- 2-Acyl-sn-glycero-3-phosphoethanolamine (n-C18:0) + H2O => Sn-Glycero-3-phosphoethanolamine + H+ + Octadecanoate (n-C18:0) in the cytosol. Lysophospholipase L2 (2-acylglycerophosphoethanolamine, n-C18:0) (EC 3.1.1.5), encoded by DY242_RS05885.
- 2-Acyl-sn-glycero-3-phosphoglycerol (n-C18:0) + ATP + Octadecanoate (n-C18:0) => AMP + Phosphatidylglycerol (dioctadecanoyl, n-C18:0) + Diphosphate in the cytosol. 2-acyl-glycerophospho-glycerol acyltransferase (n-C18:0), no gene assigned.
- 2-Acyl-sn-glycero-3-phosphoethanolamine (n-C18:1) + H2O => Sn-Glycero-3-phosphoethanolamine + H+ + Octadecenoate (n-C18:1) in the cytosol. Lysophospholipase L2 (2-acylglycerophosphoethanolamine, n-C18:1), encoded by DY242_RS05885.
- 2-Acyl-sn-glycero-3-phosphoglycerol (n-C12:0) + H2O => Dodecanoate (n-C12:0) + Glycerophosphoglycerol + H+ in the cytosol. Lysophospholipase L2 (2-acylglycerophosphoglycerol, n-C12:0), encoded by DY242_RS05885.
- Glycerophosphoglycerol + H2O => Glycerol + Glycerol 3-phosphate + H+ in the cytosol. Glycerophosphodiester phosphodiesterase (Glycerophosphoglycerol) (EC 3.1.4.46), encoded by DY242_RS03955.
- 2-Acyl-sn-glycero-3-phosphoglycerol (n-C14:0) + H2O => Glycerophosphoglycerol + H+ + Tetradecanoate (n-C14:0) in the cytosol. Lysophospholipase L2 (2-acylglycerophosphoglycerol, n-C14:0), encoded by DY242_RS05885.
- 2-Acyl-sn-glycero-3-phosphoglycerol (n-C14:1) + H2O => Glycerophosphoglycerol + H+ + Tetradecenoate (n-C14:1) in the cytosol. Lysophospholipase L2 (2-acylglycerophosphoglycerol, n-C14:1), encoded by DY242_RS05885.
- 2-Acyl-sn-glycero-3-phosphoglycerol (n-C16:0) + H2O => Glycerophosphoglycerol + H+ + Hexadecanoate (n-C16:0) in the cytosol. Lysophospholipase L2 (2-acylglycerophosphoglycerol, n-C16:0), encoded by DY242_RS05885.
- 2-Acyl-sn-glycero-3-phosphoglycerol (n-C16:1) + H2O => Glycerophosphoglycerol + H+ + Hexadecenoate (n-C16:1) in the cytosol. Lysophospholipase L2 (2-acylglycerophosphoglycerol, n-C16:1), encoded by DY242_RS05885.
- 2-Acyl-sn-glycero-3-phosphoglycerol (n-C18:0) + H2O => Glycerophosphoglycerol + H+ + Octadecanoate (n-C18:0) in the cytosol. Lysophospholipase L2 (2-acylglycerophosphoglycerol, n-C18:0), encoded by DY242_RS05885.
- 2-Acyl-sn-glycero-3-phosphoglycerol (n-C18:1) + H2O => Glycerophosphoglycerol + H+ + Octadecenoate (n-C18:1) in the cytosol. Lysophospholipase L2 (2-acylglycerophosphoglycerol, n-C18:1), encoded by DY242_RS05885.
- H2O + 1,2-dioctadecanoyl-sn-glycerol 3-phosphate => 1,2-Diacyl-sn-glycerol (dioctadecanoyl, n-C18:0) + Phosphate in the periplasm. Phosphatidate phosphatase (periplasmic, n-C18:0), no gene assigned.
- H2O + Phosphatidylglycerophosphate (didodecanoyl, n-C12:0) => Phosphatidylglycerol (didodecanoyl, n-C12:0) + Phosphate in the periplasm. Phosphatidylglycerol phosphate phosphatase (periplasm, n-C14:0) (EC 3.1.3.27), no gene assigned.
- H2O + Phosphatidylglycerol (didodecanoyl, n-C12:0) => 2-Acyl-sn-glycero-3-phosphoglycerol (n-C12:0) + Dodecanoate (n-C12:0) + H+ in the periplasm. Phospholipase A1 (phosphatidylglycerol, n-C12:0) (periplasm), encoded by DY242_RS02935.
- H2O + Phosphatidylglycerophosphate (ditetradecanoyl, n-C14:0) => Phosphatidylglycerol (ditetradecanoyl, n-C14:0) + Phosphate in the periplasm. Phosphatidylglycerol phosphate phosphatase (periplasm, n-C14:0), no gene assigned.
- H2O + Phosphatidylglycerol (ditetradecanoyl, n-C14:0) => 2-Acyl-sn-glycero-3-phosphoglycerol (n-C14:0) + H+ + Tetradecanoate (n-C14:0) in the periplasm. Phospholipase A1 (phosphatidylglycerol, n-C14:0) (periplasm), encoded by DY242_RS02935.
- H2O + Phosphatidylglycerophosphate (ditetradec-7-enoyl, n-C14:1) => Phosphatidylglycerol (ditetradec-7-enoyl, n-C14:1) + Phosphate in the periplasm. Phosphatidylglycerol phosphate phosphatase (periplasm, n-C14:1), no gene assigned.
- H2O + Phosphatidylglycerol (ditetradec-7-enoyl, n-C14:1) => 2-Acyl-sn-glycero-3-phosphoglycerol (n-C14:1) + H+ + Tetradecenoate (n-C14:1) in the periplasm. Phospholipase A1 (phosphatidylglycerol, n-C14:1) (periplasm), encoded by DY242_RS02935.
- H2O + Phosphatidylglycerophosphate (dihexadecanoyl, n-C16:0) => Phosphatidylglycerol (dihexadecanoyl, n-C16:0) + Phosphate in the periplasm. Phosphatidylglycerol phosphate phosphatase (periplasm, n-C16:0) (EC 3.1.3.27), no gene assigned.
- H2O + Phosphatidylglycerol (dihexadecanoyl, n-C16:0) => 2-Acyl-sn-glycero-3-phosphoglycerol (n-C16:0) + H+ + Hexadecanoate (n-C16:0) in the periplasm. Phospholipase A1 (phosphatidylglycerol, n-C16:0) (periplasm), encoded by DY242_RS02935.
- H2O + Phosphatidylglycerophosphate (dihexadec-9-enoyl, n-C16:1) => Phosphatidylglycerol (dihexadec-9-enoyl, n-C16:1) + Phosphate in the periplasm. Phosphatidylglycerol phosphate phosphatase (periplasm, n-C16:1) (EC 3.1.3.27), no gene assigned.
- H2O + Phosphatidylglycerol (dihexadec-9-enoyl, n-C16:1) => 2-Acyl-sn-glycero-3-phosphoglycerol (n-C16:1) + H+ + Hexadecenoate (n-C16:1) in the periplasm. Phospholipase A1 (phosphatidylglycerol, n-C16:1) (periplasm), encoded by DY242_RS02935.
- H2O + Phosphatidylglycerophosphate (dioctadecanoyl, n-C18:0) => Phosphatidylglycerol (dioctadecanoyl, n-C18:0) + Phosphate in the periplasm. Phosphatidylglycerol phosphate phosphatase (periplasm, n-C18:0) (EC 3.1.3.27), no gene assigned.
- H2O + Phosphatidylglycerol (dioctadecanoyl, n-C18:0) => 2-Acyl-sn-glycero-3-phosphoglycerol (n-C18:0) + H+ + Octadecanoate (n-C18:0) in the periplasm. Phospholipase A1 (phosphatidylglycerol, n-C18:0) (periplasm), encoded by DY242_RS02935.
- H2O + Phosphatidylglycerophosphate (dioctadec-11-enoyl, n-C18:1) => Phosphatidylglycerol (dioctadec-11-enoyl, n-C18:1) + Phosphate in the periplasm. Phosphatidylglycerol phosphate phosphatase (periplasm, n-C18:1) (EC 3.1.3.27), no gene assigned.
- H2O + Phosphatidylglycerol (dioctadec-11-enoyl, n-C18:1) => 2-Acyl-sn-glycero-3-phosphoglycerol (n-C18:1) + H+ + Octadecenoate (n-C18:1) in the periplasm. Phospholipase A1 (phosphatidylglycerol, n-C18:1) (periplasm), encoded by DY242_RS02935.
- H2O + 1,2-didodecanoyl-sn-glycerol 3-phosphate => 2-dodecanoyl-sn-glycerol 3-phosphate + Dodecanoate (n-C12:0) in the periplasm. Phospholipase A1 (phosphatidate, n-C12:0) (periplasm) (EC 3.1.1.32), encoded by DY242_RS02935.
- H2O + 1,2-ditetradecanoyl-sn-glycerol 3-phosphate => 2-tetradecanoyl-sn-glycerol 3-phosphate + Tetradecanoate (n-C14:0) in the periplasm. Phospholipase A1 (phosphatidate, n-C14:0) (periplasm) (EC 3.1.1.32), encoded by DY242_RS02935.
- H2O + 1,2-ditetradec-7-enoyl-sn-glycerol 3-phosphate => 2-tetradec-7-enoyl-sn-glycerol 3-phosphate + Tetradecenoate (n-C14:1) in the periplasm. Phospholipase A1 (phosphatidate, n-C14:1) (periplasm) (EC 3.1.1.32), encoded by DY242_RS02935.
- H2O + 1,2-dihexadecanoyl-sn-glycerol 3-phosphate => 2-hexadecanoyl-sn-glycerol 3-phosphate + Hexadecanoate (n-C16:0) in the periplasm. Phospholipase A1 (phosphatidate, n-C16:0) (periplasm) (EC 3.1.1.32), encoded by DY242_RS02935.
- H2O + 1,2-dihexadec-9-enoyl-sn-glycerol 3-phosphate => 2-hexadec-9-enoyl-sn-glycerol 3-phosphate + Hexadecenoate (n-C16:1) in the periplasm. Phospholipase A1 (phosphatidate, n-C16:1) (periplasm), encoded by DY242_RS02935.
- H2O + 1,2-dioctadec-11-enoyl-sn-glycerol 3-phosphate => 2-octadec-11-enoyl-sn-glycerol 3-phosphate + Octadecenoate (n-C18:1) in the periplasm. Phospholipase A1 (phosphatidate, n-C18:1) (periplasm), encoded by DY242_RS02935.
- H2O + Phosphatidylethanolamine (didodecanoyl, n-C12:0) => 2-Acyl-sn-glycero-3-phosphoethanolamine (n-C12:0) + Dodecanoate (n-C12:0) + H+ in the periplasm. Phospholipase A1 (phosphatidylethanolamine, n-C12:0) (periplasm), encoded by DY242_RS02935.
- H2O + Phosphatidylethanolamine (ditetradecanoyl, n-C14:0) => 2-Acyl-sn-glycero-3-phosphoethanolamine (n-C14:0) + H+ + Tetradecanoate (n-C14:0) in the periplasm. Phospholipase A1 (phosphatidylethanolamine, n-C14:0) (periplasm), encoded by DY242_RS02935.
- H2O + Phosphatidylethanolamine (ditetradec-7-enoyl, n-C14:1) => 2-Acyl-sn-glycero-3-phosphoethanolamine (n-C14:1) + H+ + Tetradecenoate (n-C14:1) in the periplasm. Phospholipase A1 (phosphatidylethanolamine, n-C14:1) (periplasm), encoded by DY242_RS02935.
- H2O + Phosphatidylethanolamine (dihexadecanoyl, n-C16:0) => 2-Acyl-sn-glycero-3-phosphoethanolamine (n-C16:0) + H+ + Hexadecanoate (n-C16:0) in the periplasm. Phospholipase A1 (phosphatidylethanolamine, n-C16:0) (periplasm) (EC 3.1.1.32), encoded by DY242_RS02935.
- H2O + Phosphatidylethanolamine (dihexadec-9enoyl, n-C16:1) => 2-Acyl-sn-glycero-3-phosphoethanolamine (n-C16:1) + H+ + Hexadecenoate (n-C16:1) in the periplasm. Phospholipase A1 (phosphatidylethanolamine, n-C16:1) (periplasm), encoded by DY242_RS02935.
- H2O + Phosphatidylethanolamine (dioctadecanoyl, n-C18:0) => 2-Acyl-sn-glycero-3-phosphoethanolamine (n-C18:0) + H+ + Octadecanoate (n-C18:0) in the periplasm. Phospholipase A1 (phosphatidylethanolamine, n-C18:0) (periplasm) (EC 3.1.1.32), encoded by DY242_RS02935.
- H2O + Phosphatidylethanolamine (dioctadec-11-enoyl, n-C18:1) => 2-Acyl-sn-glycero-3-phosphoethanolamine (n-C18:1) + H+ + Octadecenoate (n-C18:1) in the periplasm. Phospholipase A1 (phosphatidylethanolamine, n-C18:1) (periplasm), encoded by DY242_RS02935.
- 5 H+ + 3 NADH + Sulfite => 3 H2O + Hydrogen sulfide + 3 NAD+ in the cytosol. Sulfite reductase, no gene assigned.

Genes: DY242_RS07630, DY242_RS02705, DY242_RS05900, DY242_RS00625, DY242_RS02855, DY242_RS03955, DY242_RS05885, DY242_RS02935, DY242_RS00385, DY242_RS02285